Gut microbiome atlas model msp_0045: Pentose and glucuronate interconversions
Organism: Ruminococcus bromii 2 (metagenomic species pangenome msp_0045)
9 reactions.
The model file names no subsystems; reactions are grouped by the subsystem or pathway that their identifiers have in BiGG, VMH, KEGG or MetaCyc, so a group may be only a fragment of its pathway.

1. UTP:alpha-D-glucose-1-phosphate uridylyltransferase (rxn00213), EC 2.7.7.9
   UTP + Glucose-1-phosphate <=> PPi + UDP-glucose  (cytosol)

2. UDPglucose:NAD+ oxidoreductase (rxn00211), EC 1.1.1.22
   H2O + 2 NAD + UDP-glucose => 2 NADH + 3 H+ + UDPglucuronate  (cytosol)

3. D-xylose:NADP+ 1-oxidoreductase (rxn01042), EC 1.1.1.179
   NADP + Xylose <=> NADPH + H+ + D-Xylonolactone  (cytosol)

4. D-Altronate hydro-lyase (rxn01122), EC 4.2.1.7
   D-Altronate => H2O + 2-keto-3-deoxygluconate  (cytosol)

5. 2-Dehydro-3-deoxy-D-gluconate:NAD+ 5-oxidoreductase (rxn01124), EC 1.1.1.125, 1.1.1.127
   NADH + H+ + 2,5-Diketo-3-deoxy-D-gluconate => NAD + 2-keto-3-deoxygluconate  (cytosol)

6. ATP:D-xylulose 5-phosphotransferase (rxn01199), EC 2.7.1.17
   ATP + D-Lyxulose => ADP + D-Xylulose5-phosphate  (cytosol)

7. L-Xylulose 1-phosphate lactaldehyde-lyase (rxn01308), EC 4.1.2.19
   L-Xylulose 1-phosphate => Glycerone-phosphate + Glycolaldehyde  (cytosol)

8. D-Lyxose ketol-isomerase (rxn01386), EC 5.3.1.15
   D-Lyxulose <=> D-Lyxose  (cytosol)

9. D-mannonate hydro-lyase (rxn03885), EC 4.2.1.8
   D-Mannonate => H2O + 2-keto-3-deoxygluconate  (cytosol)